Cardiolipin Biosynthesis CL(22:5(7Z,10Z,13Z,16Z,19Z)/16:1(9Z)/20:2(11Z,14Z)/16:1(9Z)) (SMP0689958)

Organism: Rattus norvegicus
Category: Metabolite Pathway / Metabolic

Description
Cardiolipin (CL) is an important component of the inner mitochondrial membrane where it constitutes about 20% of the total lipid composition. It is essential for the optimal function of numerous enzymes that are involved in mitochondrial energy metabolism (Wikipedia). Cardiolipin biosynthesis occurs mainly in the mitochondria, but there also exists an alternative synthesis route for CDP-diacylglycerol that takes place in the endoplasmic reticulum. This second route may supplement this pathway. All membrane-localized enzymes are coloured dark green in the image. First, dihydroxyacetone phosphate (or glycerone phosphate) from glycolysis is used by the cytosolic enzyme glycerol-3-phosphate dehydrogenase [NAD(+)] to synthesize sn-glycerol 3-phosphate. Second, the mitochondrial outer membrane enzyme glycerol-3-phosphate acyltransferase esterifies an acyl-group to the sn-1 position of sn-glycerol 3-phosphate to form 1-acyl-sn-glycerol 3-phosphate (lysophosphatidic acid or LPA). Third, the enzyme 1-acyl-sn-glycerol-3-phosphate acyltransferase converts LPA into phosphatidic acid (PA or 1,2-diacyl-sn-glycerol 3-phosphate) by esterifying an acyl-group to the sn-2 position of the glycerol backbone. PA is then transferred to the inner mitochondrial membrane to continue cardiolipin synthesis. Fourth, magnesium-dependent phosphatidate cytidylyltransferase catalyzes the conversion of PA into CDP-diacylglycerol. Fifth, CDP-diacylglycerol--glycerol-3-phosphate 3-phosphatidyltransferase synthesizes phosphatidylglycerophosphate (PGP). Sixth, phosphatidylglycerophosphatase and protein-tyrosine phosphatase dephosphorylates PGP to form phosphatidylglycerol (PG). Last, cardiolipin synthase catalyzes the synthesis of cardiolipin by transferring a phosphatidyl group from a second CDP-diacylglycerol to PG. It requires a divalent metal cation cofactor.

References
PMID 15057822, PMID 22673903, PMID 15489334, PMID 15632090